One subsystem of mergedModel (LewisLabUCSD/celegans_reconciliation), a genome-scale metabolic model of Caenorhabditis elegans: 15 reactions and 26 genes.

1. steroyl-CoA,hydrogen-donor:oxygen oxidoreductase
   O2 + Stearoyl-CoA (n-C18:0CoA) + 2 Ferrocytochrome b5 -> 2 H2O + Octadecenoyl-CoA (n-C18:1CoA) + 2 Ferricytochrome b5  (cytosol)
   Genes: fat-7 or fat-6
   Note: GENE_LIST: fat-7; fat-6
Equation: [c] : stcoa + (2) focytb + o2 = odecoa + (2) ficytb + (2) h2o

2. DELTA12-fatty-acid desaturase
   O2 + Octadecenoyl-CoA (n-C18:1CoA) + 2 Ferrocytochrome b5 -> 2 H2O + 2 Ferricytochrome b5 + linoleic coenzyme A  (cytosol)
   Genes: fat-2
   Note: GENE_LIST: fat-2
Equation: [c] : odecoa + (2) focytb + o2 = lnlccoa + (2) ficytb + (2) h2o

3. linoleoyl-CoA desaturase
   O2 + 2 Ferrocytochrome b5 + linoleic coenzyme A -> 2 H2O + 2 Ferricytochrome b5 + gamma-linolenoyl-CoA  (cytosol)
   Genes: fat-3
   Note: GENE_LIST: fat-3
Equation: [c] : lnlccoa + (2) focytb + o2 = lnlncgcoa + (2) ficytb + (2) h2o

4. long chain fatty acid elongation (Linolenoyl-CoA to Eicosatrienoyl-CoA)
   3 H+ + 2 Nicotinamide adenine dinucleotide phosphate - reduced + Malonyl-CoA + gamma-linolenoyl-CoA -> CO2 + H2O + Coenzyme A + 2 Nicotinamide adenine dinucleotide phosphate + dihomo-gamma-linolenyl coenzyme A  (cytosol)
   Genes: (elo-1 or elo-2) and let-767 and hpo-8 and art-1
   Note: GENE_LIST: elo-2; elo-1; let-767; art-1; hpo-8
Equation: [c] : lnlncgcoa + malcoa + (2) nadph + (3) h = dlnlcgcoa + coa + (2) nadp + h2o + co2

5. DELTA5-fatty-acid desaturase
   O2 + dihomo-gamma-linolenyl coenzyme A + 2 Ferrocytochrome b5 -> 2 H2O + C20:4-CoA + 2 Ferricytochrome b5  (cytosol)
   Genes: fat-4
   Note: GENE_LIST: fat-4
Equation: [c] : dlnlcgcoa + (2) focytb + o2 = arachdcoa + (2) ficytb + (2) h2o

6. Archidonyl-CoA thioesterase
   H2O + C20:4-CoA -> H+ + Coenzyme A + arachidonic acid  (cytosol)
   Genes: K05B2.4 or (W03D8.8 or T05E7.1) or C31H5.6 or (C17C3.1 or C17C3.3 or C37H5.13 or F25E2.3)
   Note: GENE_LIST: C31H5.6; C17C3.3; T05E7.1; C37H5.13; C17C3.1; K05B2.4; W03D8.8; F25E2.3
Equation: [c] : arachdcoa + h2o = arachd + coa + h

7. DELTA5-fatty-acid desaturase
   C20:4-CoA + O2 + 2 Ferrocytochrome b5 -> 2 H2O + 2 Ferricytochrome b5 + timnodonyl coenzyme A  (cytosol)
   Genes: fat-4
   Note: GENE_LIST: fat-4
Equation: [c] : arachdcoa + (2) focytb + o2 = tmndnccoa + (2) ficytb + (2) h2o

8. OMEGA3-fatty acid desaturase
   O2 + dihomo-gamma-linolenyl coenzyme A + 2 Ferrocytochrome b5 -> 2 H2O + eicosatetranoyl coenzyme A + 2 Ferricytochrome b5  (cytosol)
   Genes: fat-1
   Note: GENE_LIST: fat-1
Equation: [c] : dlnlcgcoa + (2) focytb + o2 = eicostetcoa + (2) ficytb + (2) h2o

9. OMEGA3-fatty acid desaturase
   O2 + eicosatetranoyl coenzyme A + 2 Ferrocytochrome b5 -> 2 H2O + 2 Ferricytochrome b5 + timnodonyl coenzyme A  (cytosol)
   Genes: fat-1
   Note: GENE_LIST: fat-1
Equation: [c] : eicostetcoa + (2) focytb + o2 = tmndnccoa + (2) ficytb + (2) h2o

10. Linoleoyl-CoA hydrolase
   H2O + linoleic coenzyme A -> H+ + Coenzyme A + linoleic acid (all cis C18:2) n-6  (cytosol)
   Genes: K05B2.4 or (W03D8.8 or T05E7.1) or C31H5.6 or (C17C3.1 or C17C3.3 or C37H5.13 or F25E2.3)
   Note: GENE_LIST: C31H5.6; C17C3.3; T05E7.1; C37H5.13; C17C3.1; K05B2.4; W03D8.8; F25E2.3
Equation: [c] : lnlccoa + h2o = lnlc + coa + h

11. OMEGA3-fatty acid desaturase
   O2 + 2 Ferrocytochrome b5 + linoleic coenzyme A -> 2 H2O + 2 Ferricytochrome b5 + alpha-Linolenoyl-CoA  (cytosol)
   Genes: fat-1
   Note: GENE_LIST: fat-1
Equation: [c] : lnlccoa + (2) focytb + o2 = lnlncacoa + (2) ficytb + (2) h2o

12. DELTA6-fatty-acid desaturase
   O2 + 2 Ferrocytochrome b5 + alpha-Linolenoyl-CoA -> 2 H2O + 2 Ferricytochrome b5 + stearidonyl coenzyme A  (cytosol)
   Genes: fat-3
   Note: GENE_LIST: fat-3
Equation: [c] : lnlncacoa + (2) focytb + o2 = strdnccoa + (2) ficytb + (2) h2o

13. long chain fatty acid elongation (Stearidonoyl-CoA to Icosatetraenoyl-CoA)
   3 H+ + 2 Nicotinamide adenine dinucleotide phosphate - reduced + Malonyl-CoA + stearidonyl coenzyme A -> CO2 + H2O + Coenzyme A + 2 Nicotinamide adenine dinucleotide phosphate + eicosatetranoyl coenzyme A  (cytosol)
   Genes: (elo-1 or elo-2) and let-767 and hpo-8 and art-1
   Note: GENE_LIST: elo-2; elo-1; let-767; art-1; hpo-8
Equation: [c] : strdnccoa + malcoa + (2) nadph + (3) h = eicostetcoa + coa + (2) nadp + h2o + co2

14. DELTA9-fatty-acid desaturase
   O2 + Palmitoyl-CoA (n-C16:0CoA) + 2 Ferrocytochrome b5 -> 2 H2O + Palmitoleyl-coA + 2 Ferricytochrome b5  (cytosol)
   Genes: fat-5
   Note: GENE_LIST: fat-5
Equation: [c] : pmtcoa + (2) focytb + o2 = fa16p1n7coa + (2) ficytb + (2) h2o

15. long chain fatty acid elongation (Palmitoleyl-coA to Vaccenyl-coA)
   3 H+ + 2 Nicotinamide adenine dinucleotide phosphate - reduced + Malonyl-CoA + Palmitoleyl-coA -> CO2 + H2O + Coenzyme A + 2 Nicotinamide adenine dinucleotide phosphate + Vaccenyl coenzyme A  (cytosol)
   Genes: (elo-1 or elo-2 or elo-3 or elo-4 or elo-5 or elo-6 or elo-7 or elo-9) and let-767 and hpo-8 and art-1
   Note: GENE_LIST: elo-9; elo-1; elo-2; elo-3; elo-4; elo-5; elo-6; elo-7; hpo-8; let-767; art-1
Equation: [c] : fa16p1n7coa + malcoa + (2) nadph + (3) h = vacccoa + coa + (2) nadp + h2o + co2

Subsystem: Biosynthesis of unsaturated fatty acids